One subsystem of Lactobacillus murinus strain UBA3411 (Tjmoutinho/Lactobacillus), a genome-scale metabolic model of Ligilactobacillus murinus: 7 reactions and 4 genes.
The model file names no subsystems; reactions are grouped by the subsystem or pathway that their identifiers have in BiGG, VMH, KEGG or MetaCyc, so a group may be only a fragment of its pathway.

reaction | equation | compartment | EC | gene rule | PMID
N6-Acetyl-LL-2,6-diaminoheptanedioate amidohydrolase | H2O + N-acetyl-LL-2,6-diaminopimelate <-> Acetate + LL-2,6-Diaminopimelate | cytosol | 3.5.1.47 | 1622_._17_._peg_._761 | -
LL-2,6-Diaminoheptanedioate 2-epimerase | LL-2,6-Diaminopimelate <-> meso-2,6-Diaminopimelate | cytosol | 5.1.1.7 | 1622_._17_._peg_._758 | -
meso-2,6-diaminoheptanedioate carboxy-lyase (L-lysine-forming) | H+ + meso-2,6-Diaminopimelate <-> CO2 + L-Lysine | cytosol | 4.1.1.20 | 1622_._17_._peg_._759 | -
UDP-N-acetylmuramoyl-L-alanyl-D-glutamate:(L)-meso-2,6-diaminoheptanedioate gamma-ligase (ADP-forming) | ATP + meso-2,6-Diaminopimelate + UDP-N-acetylmuramoyl-L-alanyl-D-glutamate -> ADP + Phosphate + H+ + UDP-N-acetylmuramoyl-L-alanyl-D-gamma-glutamyl-meso-2-6-diaminopimelate | cytosol | 6.3.2.13 | - | -
UDP-N-acetylmuramoyl-L-alanyl-D-glutamyl-meso-2,6-diaminoheptanedioate:D-alanyl-D-alanine ligase(ADP-forming) | ATP + Ala-Ala + UDP-N-acetylmuramoyl-L-alanyl-D-gamma-glutamyl-meso-2-6-diaminopimelate -> ADP + Phosphate + H+ + UDP-N-acetylmuramoyl-L-alanyl-D-glutamyl-6-carboxy-L-lysyl-D-alanyl- D-alanine | cytosol | 6.3.2.10, 6.3.2.15 | - | -
rxn03012 | L-2-Amino-6-oxopimelate -> H2O + H+ + tetrahydrodipicolinate | cytosol | 3.5.99.- | - | -
Acetyl-CoA:L-2,3,4,5-tetrahydrodipicolinate N2-acetyltransferase | H2O + Acetyl-CoA + tetrahydrodipicolinate <-> CoA + L-2-Acetamido-6-oxopimelate | cytosol | 2.3.1.89 | 1622_._17_._peg_._760 | -

Subsystem: Lysine biosynthesis